Starch and sucrose metabolism in Gordonia terrae NBRC 100016
Subsystem of AGORA 1.03 Gordonia terrae NBRC 100016, a genome-scale metabolic model of Gordonia terrae NBRC 100016. It holds 20 reactions and 11 genes.

- cellobiose + H2O → 2 D-glucose in the cytosol. 1,4-beta-D-Glucan glucohydrolase (EC 3.2.1.21, 3.2.1.74), encoded by g.241256.CDS.5045.
- H2O + alpha-Methyl-D-glucoside ⇌ D-glucose + methanol in the cytosol. beta-glucosidase (methyl-alpha-D-glucoside), encoded by g.241256.CDS.5045.
- H2O + beta-Methylglucoside ⇌ D-glucose + methanol in the cytosol. beta-glucosidase, encoded by g.241256.CDS.5045.
- Maltose + phosphate ⇌ beta D-Glucose 1-phosphate + D-glucose in the cytosol. Maltose phosphorylase, encoded by g.241256.CDS.48 and g.241256.CDS.48.
- phosphate + Trehalose ⇌ beta D-Glucose 1-phosphate + D-glucose in the cytosol. alpha,alpha-Trehalose:orthophosphate beta-D-glucosyltransferase, encoded by g.241256.CDS.48 and g.241256.CDS.48.
- cellobiose + H2O ⇌ 2 beta D-glucose in the cytosol. 1,4-beta-D-Glucan glucohydrolase, reversible, encoded by g.241256.CDS.5045.
- H2O + Sucrose 6-phosphate → D-Fructose + D-Glucose 6-phosphate in the cytosol. beta-fructofuranosidase (EC 3.2.1.26), no gene assigned.
- D-Glucose 6-phosphate + UDPglucose → H+ + alpha,alpha-Trehalose 6-phosphate + UDP in the cytosol. alpha,alpha-trehalose-phosphate synthase (UDP-forming) (EC 2.4.1.15), encoded by g.241256.CDS.4471.
- H2O + alpha,alpha-Trehalose 6-phosphate → phosphate + Trehalose in the cytosol. trehalose-phosphatase (EC 3.1.3.12), encoded by g.241256.CDS.4866.
- Trehalose ⇌ Maltose in the cytosol. maltose trehalose isomerase (EC 5.4.99.16), encoded by g.241256.CDS.267 or g.241256.CDS.397.
- Maltose + maltotriose → D-glucose + Maltotetraose in the cytosol. Amylomaltase (maltotriose) (EC 2.4.1.25), encoded by g.241256.CDS.4623.
- Maltose + Maltotetraose → D-glucose + maltopentaose in the cytosol. Amylomaltase (maltotetraose) (EC 2.4.1.25), encoded by g.241256.CDS.4623.
- Maltose + maltopentaose → D-glucose + Maltohexaose in the cytosol. Amylomaltase (maltopentaose) (EC 2.4.1.25), encoded by g.241256.CDS.4623.
- Maltose + Maltohexaose → D-glucose + maltoheptaose in the cytosol. Amylomaltase (maltohexaose) (EC 2.4.1.25), encoded by g.241256.CDS.4623.
- H2O + Maltose → 2 D-glucose in the cytosol. Alpha-Glucosidase (EC 3.2.1.20), encoded by g.241256.CDS.350.
- H2O + Trehalose → 2 D-glucose in the cytosol. Alpha, Alpha-Trehalase (EC 3.2.1.28), no gene assigned.
- Glycogen + phosphate → D-Glucose 1-phosphate in the cytosol. glycogen phosphorylase, encoded by g.241256.CDS.41.
- 3-Phospho-D-glyceroyl phosphate + D-Glucose 1-phosphate ⇌ 3-Phospho-D-glycerate + Alpha-D-Glucose 1,6-bisphosphate in the cytosol. 3 phospho D glyceroyl phosphate alpha D glucose 1 phosphate 6 phosphotransferase, encoded by g.241256.CDS.1489.
- CTP + D-Glucose 1-phosphate + H+ ⇌ CDPglucose + Diphosphate in the cytosol. Glucose-1-phosphate cytidylyltransferase (EC 2.7.7.33), encoded by g.241256.CDS.2328.
- H2O + Maltose 6-phosphate → D-Glucose 6-phosphate + D-glucose in the cytosol. maltose-6-phosphate hydrolase, no gene assigned.